469618.10 (emmamglass/Bacterial_Pathogens_GENRE_Database): genome-scale metabolic model of Fusobacterium varium ATCC 27725
File 469618.10.sbml in the GitHub repository emmamglass/Bacterial_Pathogens_GENRE_Database.

The model has 1148 reactions, 1208 metabolites and 1153 genes. Metabolites by compartment: cytosol 1169, extracellular 39.
The model file names no subsystems; reactions are grouped by the subsystem or pathway that their identifiers have in BiGG, VMH, KEGG or MetaCyc, so a group may be only a fragment of its pathway.

Subsystems (reactions, genes):
- Reactions with no subsystem: 130, 168
- Purine metabolism: 72, 109
- Pyrimidine metabolism: 70, 76
- Porphyrin and chlorophyll metabolism: 46, 60
- Exchange and demand reactions: 40, 0
- Fatty acid biosynthesis: 35, 13
- Transport: 34, 0
- Amino sugar and nucleotide sugar metabolism: 29, 34
- Glycolysis / Gluconeogenesis: 28, 60
- Glycine, serine and threonine metabolism: 22, 26
- Lipopolysaccharide biosynthesis: 22, 30
- Cysteine and methionine metabolism: 21, 30
- Alanine, aspartate and glutamate metabolism: 20, 26
- Aminoacyl-tRNA biosynthesis: 20, 32
- Arginine and proline metabolism: 19, 22
- Glycerophospholipid metabolism: 19, 22
- Starch and sucrose metabolism: 18, 28
- Pentose phosphate pathway: 18, 29
- Nicotinate and nicotinamide metabolism: 18, 18
- Phenylalanine, tyrosine and tryptophan biosynthesis: 16, 24
- One carbon pool by folate: 14, 11
- Folate biosynthesis: 14, 14
- Galactose metabolism: 14, 22
- Fructose and mannose metabolism: 14, 34
- Ubiquinone and other terpenoid-quinone biosynthesis: 13, 9
- Selenocompound metabolism: 12, 35
- Propanoate metabolism: 12, 27
- Terpenoid backbone biosynthesis: 12, 12
- Vitamin B6 metabolism: 12, 7
- Methane metabolism: 12, 16
- Riboflavin metabolism: 11, 15
- Lysine biosynthesis: 11, 24
- Pantothenate and CoA biosynthesis: 11, 11
- Valine, leucine and isoleucine degradation: 11, 7
- Phenylalanine metabolism: 9, 28
- Glutathione metabolism: 9, 10
- Drug metabolism - other enzymes: 9, 11
- Pyruvate metabolism: 9, 18
- Pentose and glucuronate interconversions: 8, 10
- Glyoxylate and dicarboxylate metabolism: 8, 13
- Thiamine metabolism: 8, 8
- Butanoate metabolism: 8, 11
- Glycerolipid metabolism: 8, 12
- Nitrogen metabolism: 7, 18
- Histidine metabolism: 7, 11
- Tryptophan metabolism: 7, 9
- Peptidoglycan biosynthesis: 7, 14
- Aminobenzoate degradation: 7, 9
- Biotin metabolism: 7, 10
- Streptomycin biosynthesis: 6, 22
- Lysine degradation: 6, 7
- Cyanoamino acid metabolism: 5, 6
- Benzoate degradation: 5, 6
- Fatty Acid Degradation: 5, 10
- Inositol phosphate metabolism: 5, 3
- Steroid hormone biosynthesis: 5, 6
- Limonene and pinene degradation: 5, 3
- Sulfur metabolism: 4, 6
- Phosphonate and phosphinate metabolism: 4, 6
- Chloroalkane and chloroalkene degradation: 4, 6
- D-Glutamine and D-glutamate metabolism: 4, 7
- Styrene degradation: 4, 8
- Biosynthesis of type II polyketide products: 4, 2
- Primary bile acid biosynthesis: 4, 1
- Citrate cycle (TCA cycle): 3, 15
- Taurine and hypotaurine metabolism: 3, 8
- C5-Branched dibasic acid metabolism: 3, 4
- phytyl diphosphate biosynthesis: 3, 1
- Polyketide sugar unit biosynthesis: 3, 2
- Monoterpenoid biosynthesis: 3, 1
- Phenylpropanoid biosynthesis: 2, 2
- Synthesis and degradation of ketone bodies: 2, 2
- Steroid degradation: 2, 2
- Butirosin and neomycin biosynthesis: 2, 6
- dTDP-3-acetamido-alpha-D-fucose biosynthesis: 2, 2
- Ascorbate and aldarate metabolism: 2, 7
- molybdenum cofactor biosynthesis: 2, 3
- Penicillin and cephalosporin biosynthesis: 2, 6
- Valine, leucine and isoleucine biosynthesis: 2, 2
- D-Alanine metabolism: 2, 4
- Tyrosine metabolism: 2, 3
- Sphingolipid metabolism: 2, 6
- Carbon fixation in photosynthetic organisms: 2, 6
- Caprolactam degradation: 2, 3
- Biosynthesis of vancomycin group antibiotics: 2, 2
- Carbon fixation pathways in prokaryotes: 2, 2
- Naphthalene degradation: 2, 2
- Arachidonic acid metabolism: 2, 2
- Lipoic acid metabolism: 2, 1
- Biosynthesis of unsaturated fatty acids: 1, 2
- Geraniol degradation: 1, 1
- glycerol degradation V: 1, 9
- superpathway of (Kdo)2-lipid A biosynthesis: 1, 2
- Kdo transfer to lipid IVA III (Chlamydia): 1, 4
- beta-Alanine metabolism: 1, 1
- S-methyl-5'-thioadenosine degradation III: 1, 5
- N-Glycan biosynthesis: 1, 2
- trehalose degradation I (low osmolarity): 1, 2
- acetyl-CoA fermentation to butanoate II: 1, 2
- cyanate degradation: 1, 2
- Biosynthesis of ansamycins: 1, 3
- ribose phosphorylation: 1, 1
- Carotenoid biosynthesis: 1, 1
- Nitrotoluene degradation: 1, 6
- citrate lyase activation: 1, 2
- Glycosphingolipid biosynthesis - ganglio series: 1, 1
- fatty acid beta-oxidation II (peroxisome): 1, 4
- Fatty acid elongation: 1, 2
- Ether lipid metabolism: 1, 1
- Zeatin biosynthesis: 1, 1
- Tetracycline biosynthesis: 1, 1
- Xylene degradation: 1, 1
- Cutin, suberine and wax biosynthesis: 1, 1
- Chlorocyclohexane and chlorobenzene degradation: 1, 1
- oleate biosynthesis III (cyanobacteria): 1, 0
- hydrogen sulfide biosynthesis II (mammalian): 1, 0
- Steroid biosynthesis: 1, 0
- lovastatin biosynthesis: 1, 0
- iron reduction and absorption: 1, 0
- L-lysine biosynthesis I: 1, 0
- pyridoxal 5'-phosphate biosynthesis II: 1, 0
- L-methionine biosynthesis IV (archaea): 1, 0
- nitrogen fixation I (ferredoxin): 1, 0

Biomass reaction Biomass Reaction: 0.4 Protein biosynthesis + 0.15 RNA transcription + 0.05 DNA replication + 0.05 Lipid + 0.2 Cofactor Pool + 20 H2O + 20 ATP => Biomass + 20 ADP + 20 Phosphate